AGORA 1.03 Prevotella denticola DSM20614: Peptide metabolism
Organism: Prevotella denticola DSM20614
18 reactions and 4 genes.

1. Hydrolysis of L-alanyl-L-aspartate
   L-alanyl-L-aspartate + H2O <-> L-alanine + L-aspartate(1-)  (cytosol)
   Genes: (g.207238.CDS.1250 or g.207238.CDS.1431) or (g.207238.CDS.363 or g.207238.CDS.1367)

2. Hydrolysis of L-alanyl-L-glutamine
   L-alanyl-L-glutamine + H2O <-> L-alanine + L-glutamine  (cytosol)
   Genes: (g.207238.CDS.1431 or g.207238.CDS.1250) or (g.207238.CDS.1367 or g.207238.CDS.363)

3. Hydrolysis of L-alanyl-L-glutamate
   L-alanyl-L-glutamate + H2O <-> L-alanine + L-glutamate(1-)  (cytosol)
   Genes: (g.207238.CDS.1431 or g.207238.CDS.1250) or (g.207238.CDS.363 or g.207238.CDS.1367)

4. Hydrolysis of L-alanylglycine
   L-alanylglycine + H2O <-> L-alanine + Glycine  (cytosol)
   Genes: (g.207238.CDS.1431 or g.207238.CDS.1250) or (g.207238.CDS.1367 or g.207238.CDS.363)

5. Hydrolysis of L-alanyl-L-histidine
   L-alanyl-L-histidine + H2O <-> L-alanine + L-histidine  (cytosol)
   Genes: (g.207238.CDS.1431 or g.207238.CDS.1250) or (g.207238.CDS.1367 or g.207238.CDS.363)

6. Hydrolysis of L-alanyl-L-leucine
   L-alanyl-L-leucine + H2O <-> L-alanine + L-leucine  (cytosol)
   Genes: (g.207238.CDS.1431 or g.207238.CDS.1250) or (g.207238.CDS.363 or g.207238.CDS.1367)

7. Hydrolysis of L-alanyl-L-threonine
   L-alanyl-L-threonine + H2O <-> L-alanine + L-threonine  (cytosol)
   Genes: (g.207238.CDS.1431 or g.207238.CDS.1250) or (g.207238.CDS.363 or g.207238.CDS.1367)

8. Hydrolysis of L-methionyl-L-alanine
   H2O + L-methionyl-L-alanine <-> L-alanine + L-methionine  (cytosol)
   Genes: (g.207238.CDS.1250 or g.207238.CDS.1431) or (g.207238.CDS.363 or g.207238.CDS.1367)

9. Hydrolysis of Glycyl-L-methionine
   Glycyl-L-methionine + H2O <-> Glycine + L-methionine  (cytosol)
   Genes: (g.207238.CDS.1250 or g.207238.CDS.1431) or (g.207238.CDS.1367 or g.207238.CDS.363)

10. Hydrolysis of Glycyl-L-asparagine
   Glycyl-L-asparagine + H2O <-> L-asparagine + Glycine  (cytosol)
   Genes: (g.207238.CDS.1250 or g.207238.CDS.1431) or (g.207238.CDS.363 or g.207238.CDS.1367)

11. Hydrolysis of Glycyl-L-aspartate
   Glycyl-L-aspartate + H2O <-> L-aspartate(1-) + Glycine  (cytosol)
   Genes: (g.207238.CDS.1431 or g.207238.CDS.1250) or (g.207238.CDS.1367 or g.207238.CDS.363)

12. Hydrolysis of Glycyl-L-glutamine
   Glycyl-L-glutamine + H2O <-> L-glutamine + Glycine  (cytosol)
   Genes: (g.207238.CDS.1431 or g.207238.CDS.1250) or (g.207238.CDS.363 or g.207238.CDS.1367)

13. Hydrolysis of Glycyl-L-glutamate
   Glycyl-L-glutamate + H2O <-> L-glutamate(1-) + Glycine  (cytosol)
   Genes: (g.207238.CDS.1431 or g.207238.CDS.1250) or (g.207238.CDS.1367 or g.207238.CDS.363)

14. Hydrolysis of Glycylleucine, EC 3.4.11.2
   Glycylleucine + H2O <-> Glycine + L-leucine  (cytosol)
   Genes: (g.207238.CDS.1431 or g.207238.CDS.1250) or (g.207238.CDS.363 or g.207238.CDS.1367)

15. Hydrolysis of Glycylphenylalanine, EC 3.4.11.2, 3.4.13
   Glycylphenylalanine + H2O <-> Glycine + L-phenylalanine  (cytosol)
   Genes: (g.207238.CDS.1431 or g.207238.CDS.1250) or (g.207238.CDS.363 or g.207238.CDS.1367)

16. Hydrolysis of Prolylglycine, EC 3.4.13.18
   Glycylproline + H2O <-> Glycine + L-proline  (cytosol)
   Genes: (g.207238.CDS.1431 or g.207238.CDS.1250) or (g.207238.CDS.1367 or g.207238.CDS.363)

17. Hydrolysis of Glycyl-L-tyrosine
   Glycyl-L-tyrosine + H2O <-> Glycine + L-tyrosine  (cytosol)
   Genes: (g.207238.CDS.1250 or g.207238.CDS.1431) or (g.207238.CDS.363 or g.207238.CDS.1367)

18. Gly-Cys aminopeptidase
   Gly-Cys + H2O -> L-cysteine + Glycine  (cytosol)
   Genes: (g.207238.CDS.1250 or g.207238.CDS.1431) or (g.207238.CDS.363 or g.207238.CDS.1367)